Pathway: Biosynthesis of amino acids - Neisseria meningitidis M04-240196 (serogroup B)
KEGG pathway nmq01230
Organism: Neisseria meningitidis M04-240196 (serogroup B) (Prokaryotes > Bacteria > Betaproteobacteria > Neisseria)
Derived from the reference map by orthology, which does not show that the pathway is active here.
Class: Pathway map

This map presents a modular architecture of the biosynthesis pathways of twenty amino acids, which may be viewed as consisting of the core part and its extensions. The core part is the KEGG module for conversion of three-carbon compounds from glyceraldehyde-3P to pyruvate, together with the pathways around serine and glycine. This KEGG module is the most conserved one in the KEGG MODULE database and is found in almost all the completely sequenced genomes. The extensions are the pathways containing the reaction modules RM001, RM033, RM032, and RM002 for biosynthesis of branched-chain amino acids (left) and basic amino acids (bottom), and the pathways for biosynthesis of histidine and aromatic amino acids (top right). It is interesting to note that the so-called essential amino acids that cannot be synthesized in human and other organisms generally appear in these extensions. Furthermore, the bottom extension of basic amino acids appears to be most divergent containing multiple pathways for lysine biosynthesis and multiple gene sets for arginine biosynthesis.

[Valine/isoleucine biosynthesis, pyruvate => valine / 2-oxobutanoate => isoleucine (module M00019, complete in this genome)]
1) Pyruvate => (S)-2-Acetolactate. (S)-2-Acetolactate + CO2 <=> 2 Pyruvate (R00226, EC 2.2.1.6). Catalysed by acetolactate synthase I/II/III large subunit: ilvB (NMBM04240196_0652); acetolactate synthase I/III small subunit: ilvN (NMBM04240196_0653).
2) (S)-2-Acetolactate <=> 3-Hydroxy-3-methyl-2-oxobutanoic acid (R05071, EC 1.1.1.86). Catalysed by ketol-acid reductoisomerase: ilvC (NMBM04240196_0655).
3) 3-Hydroxy-3-methyl-2-oxobutanoic acid => (R)-2,3-Dihydroxy-3-methylbutanoate. (R)-2,3-Dihydroxy-3-methylbutanoate + NADP+ <=> 3-Hydroxy-3-methyl-2-oxobutanoic acid + NADPH + H+ (R04440, EC 1.1.1.86). Catalysed by ketol-acid reductoisomerase: ilvC.
* Alternative to steps 2-3: (S)-2-Acetolactate => (R)-2,3-Dihydroxy-3-methylbutanoate. (R)-2,3-Dihydroxy-3-methylbutanoate + NADP+ <=> (S)-2-Acetolactate + NADPH + H+ (R04439, EC 1.1.1.86). Catalysed by ketol-acid reductoisomerase: ilvC.
4) (R)-2,3-Dihydroxy-3-methylbutanoate => 3-Methyl-2-oxobutanoic acid. (R)-2,3-Dihydroxy-3-methylbutanoate <=> 3-Methyl-2-oxobutanoic acid + H2O (R04441, EC 4.2.1.9). Catalysed by dihydroxy-acid dehydratase: ilvD (NMBM04240196_1013).
5) 3-Methyl-2-oxobutanoic acid <=> L-Valine. L-Valine + 2-Oxoglutarate <=> 3-Methyl-2-oxobutanoic acid + L-Glutamate (R01214, EC 2.6.1.42). Catalysed by branched-chain amino acid aminotransferase: ilvE (NMBM04240196_0345).
6) New starting compound: 2-Oxobutanoate => (S)-2-Aceto-2-hydroxybutanoate. Pyruvate + 2-Oxobutanoate <=> (S)-2-Aceto-2-hydroxybutanoate + CO2 (R08648, EC 2.2.1.6). Catalysed by acetolactate synthase I/II/III large subunit: ilvB; acetolactate synthase I/III small subunit: ilvN.
7) (S)-2-Aceto-2-hydroxybutanoate <=> (R)-3-Hydroxy-3-methyl-2-oxopentanoate (R05069, EC 1.1.1.86). Catalysed by ketol-acid reductoisomerase: ilvC.
8) (R)-3-Hydroxy-3-methyl-2-oxopentanoate => (R)-2,3-Dihydroxy-3-methylpentanoate. (R)-2,3-Dihydroxy-3-methylpentanoate + NADP+ <=> (R)-3-Hydroxy-3-methyl-2-oxopentanoate + NADPH + H+ (R05068, EC 1.1.1.86). Catalysed by ketol-acid reductoisomerase: ilvC.
9) (R)-2,3-Dihydroxy-3-methylpentanoate => (S)-3-Methyl-2-oxopentanoic acid. (R)-2,3-Dihydroxy-3-methylpentanoate <=> (S)-3-Methyl-2-oxopentanoic acid + H2O (R05070, EC 4.2.1.9). Catalysed by dihydroxy-acid dehydratase: ilvD.
10) (S)-3-Methyl-2-oxopentanoic acid <=> L-Isoleucine. L-Isoleucine + 2-Oxoglutarate <=> (S)-3-Methyl-2-oxopentanoic acid + L-Glutamate (R02199, EC 2.6.1.42). Catalysed by branched-chain amino acid aminotransferase: ilvE.

[Lysine biosynthesis, succinyl-DAP pathway, aspartate => lysine (module M00016, complete in this genome)]
1) L-Aspartate => 4-Phospho-L-aspartate. ATP + L-Aspartate <=> ADP + 4-Phospho-L-aspartate (R00480, EC 2.7.2.4). Catalysed by aspartate kinase: lysC (NMBM04240196_0719).
2) 4-Phospho-L-aspartate => L-Aspartate 4-semialdehyde. L-Aspartate 4-semialdehyde + Orthophosphate + NADP+ <=> 4-Phospho-L-aspartate + NADPH + H+ (R02291, EC 1.2.1.11). Catalysed by aspartate-semialdehyde dehydrogenase: asd (NMBM04240196_2022).
3) L-Aspartate 4-semialdehyde => (2S,4S)-4-Hydroxy-2,3,4,5-tetrahydrodipicolinate. L-Aspartate 4-semialdehyde + Pyruvate <=> (2S,4S)-4-Hydroxy-2,3,4,5-tetrahydrodipicolinate + H2O (R10147, EC 4.3.3.7). Catalysed by 4-hydroxy-tetrahydrodipicolinate synthase: dapA (NMBM04240196_1231).
4) (2S,4S)-4-Hydroxy-2,3,4,5-tetrahydrodipicolinate => 2,3,4,5-Tetrahydrodipicolinate. 2,3,4,5-Tetrahydrodipicolinate + NAD+ + H2O <=> (2S,4S)-4-Hydroxy-2,3,4,5-tetrahydrodipicolinate + NADH + H+ (R04198, EC 1.17.1.8). Catalysed by 4-hydroxy-tetrahydrodipicolinate reductase: dapB (NMBM04240196_0208). Alternatively: 2,3,4,5-Tetrahydrodipicolinate + NADP+ + H2O <=> (2S,4S)-4-Hydroxy-2,3,4,5-tetrahydrodipicolinate + NADPH + H+ (R04199, EC 1.17.1.8). Catalysed by 4-hydroxy-tetrahydrodipicolinate reductase: dapB.
5) 2,3,4,5-Tetrahydrodipicolinate => N-Succinyl-2-L-amino-6-oxoheptanedioate. Succinyl-CoA + 2,3,4,5-Tetrahydrodipicolinate + H2O <=> CoA + N-Succinyl-2-L-amino-6-oxoheptanedioate (R04365, EC 2.3.1.117). Catalysed by 2,3,4,5-tetrahydropyridine-2,6-dicarboxylate N-succinyltransferase: dapD (NMBM04240196_0343).
6) N-Succinyl-2-L-amino-6-oxoheptanedioate => N-Succinyl-LL-2,6-diaminoheptanedioate. N-Succinyl-LL-2,6-diaminoheptanedioate + 2-Oxoglutarate <=> N-Succinyl-2-L-amino-6-oxoheptanedioate + L-Glutamate (R04475, EC 2.6.1.17). Catalysed by acetylornithine/N-succinyldiaminopimelate aminotransferase: argD (NMBM04240196_0835); N-succinyldiaminopimelate aminotransferase: NMBM04240196_1268.
7) N-Succinyl-LL-2,6-diaminoheptanedioate => LL-2,6-Diaminoheptanedioate. N-Succinyl-LL-2,6-diaminoheptanedioate + H2O <=> Succinate + LL-2,6-Diaminoheptanedioate (R02734, EC 3.5.1.18). Catalysed by succinyl-diaminopimelate desuccinylase: dapE (NMBM04240196_0687).
8) LL-2,6-Diaminoheptanedioate <=> meso-2,6-Diaminoheptanedioate (R02735, EC 5.1.1.7). Catalysed by diaminopimelate epimerase: dapF (NMBM04240196_1403).
9) meso-2,6-Diaminoheptanedioate => L-Lysine. meso-2,6-Diaminoheptanedioate <=> L-Lysine + CO2 (R00451, EC 4.1.1.20). Catalysed by diaminopimelate decarboxylase: lysA (NMBM04240196_1913).

[Shikimate pathway, phosphoenolpyruvate + erythrose-4P => chorismate (module M00022, complete in this genome)]
1) Phosphoenolpyruvate + D-Erythrose 4-phosphate => 2-Dehydro-3-deoxy-D-arabino-heptonate 7-phosphate. Phosphoenolpyruvate + D-Erythrose 4-phosphate + H2O <=> 2-Dehydro-3-deoxy-D-arabino-heptonate 7-phosphate + Orthophosphate (R01826, EC 2.5.1.54). Catalysed by 3-deoxy-7-phosphoheptulonate synthase: aroG (NMBM04240196_0315).
2) 2-Dehydro-3-deoxy-D-arabino-heptonate 7-phosphate => 3-Dehydroquinate. 2-Dehydro-3-deoxy-D-arabino-heptonate 7-phosphate <=> 3-Dehydroquinate + Orthophosphate (R03083, EC 4.2.3.4). Catalysed by 3-dehydroquinate synthase: aroB (NMBM04240196_1756).
3) 3-Dehydroquinate => 3-Dehydroshikimate. 3-Dehydroquinate <=> 3-Dehydroshikimate + H2O (R03084, EC 4.2.1.10). Catalysed by 3-dehydroquinate dehydratase I: aroD (NMBM04240196_0770).
4) 3-Dehydroshikimate => Shikimate. Shikimate + NADP+ <=> 3-Dehydroshikimate + NADPH + H+ (R02413, EC 1.1.1.25). Catalysed by shikimate dehydrogenase: aroE (NMBM04240196_0366).
5) Shikimate => Shikimate 3-phosphate. ATP + Shikimate <=> ADP + Shikimate 3-phosphate (R02412, EC 2.7.1.71). Catalysed by shikimate kinase: aroK (NMBM04240196_1755).
6) Shikimate 3-phosphate => 5-O-(1-Carboxyvinyl)-3-phosphoshikimate. Phosphoenolpyruvate + Shikimate 3-phosphate <=> Orthophosphate + 5-O-(1-Carboxyvinyl)-3-phosphoshikimate (R03460, EC 2.5.1.19). Catalysed by 3-phosphoshikimate 1-carboxyvinyltransferase: aroA (NMBM04240196_0785).
7) 5-O-(1-Carboxyvinyl)-3-phosphoshikimate => Chorismate. 5-O-(1-Carboxyvinyl)-3-phosphoshikimate <=> Chorismate + Orthophosphate (R01714, EC 4.2.3.5). Catalysed by chorismate synthase: aroC (NMBM04240196_0551).

[Histidine biosynthesis, PRPP => histidine (module M00026, complete in this genome)]
1) 5-Phospho-alpha-D-ribose 1-diphosphate => 1-(5-Phospho-D-ribosyl)-ATP. 1-(5-Phospho-D-ribosyl)-ATP + Diphosphate <=> ATP + 5-Phospho-alpha-D-ribose 1-diphosphate (R01071, EC 2.4.2.17). Catalysed by ATP phosphoribosyltransferase: hisG (NMBM04240196_0649); ATP phosphoribosyltransferase regulatory subunit: NMBM04240196_1352.
2) 1-(5-Phospho-D-ribosyl)-ATP => Phosphoribosyl-AMP. 1-(5-Phospho-D-ribosyl)-ATP + H2O <=> Phosphoribosyl-AMP + Diphosphate (R04035, EC 3.6.1.31). Catalysed by phosphoribosyl-ATP pyrophosphohydrolase: hisE (NMBM04240196_1562).
3) Phosphoribosyl-AMP => 5-(5-Phospho-D-ribosylaminoformimino)-1-(5-phosphoribosyl)-imidazole-4-carboxamide. Phosphoribosyl-AMP + H2O <=> 5-(5-Phospho-D-ribosylaminoformimino)-1-(5-phosphoribosyl)-imidazole-4-carboxamide (R04037, EC 3.5.4.19). Catalysed by phosphoribosyl-AMP cyclohydrolase: hisI (NMBM04240196_1539).
4) 5-(5-Phospho-D-ribosylaminoformimino)-1-(5-phosphoribosyl)-imidazole-4-carboxamide <=> N-(5'-Phospho-D-1'-ribulosylformimino)-5-amino-1-(5''-phospho-D-ribosyl)-4-imidazolecarboxamide (R04640, EC 5.3.1.16). Catalysed by phosphoribosylformimino-5-aminoimidazole carboxamide ribotide isomerase: hisA (NMBM04240196_1537).
5) N-(5'-Phospho-D-1'-ribulosylformimino)-5-amino-1-(5''-phospho-D-ribosyl)-4-imidazolecarboxamide => D-erythro-1-(Imidazol-4-yl)glycerol 3-phosphate. N-(5'-Phospho-D-1'-ribulosylformimino)-5-amino-1-(5''-phospho-D-ribosyl)-4-imidazolecarboxamide + L-Glutamine <=> D-erythro-1-(Imidazol-4-yl)glycerol 3-phosphate + 1-(5'-Phosphoribosyl)-5-amino-4-imidazolecarboxamide + L-Glutamate (R04558, EC 4.3.2.10). Catalysed by imidazole glycerol-phosphate synthase subunit HisF: hisF (NMBM04240196_1538); imidazole glycerol-phosphate synthase subunit HisH: hisH (NMBM04240196_1536).
6) D-erythro-1-(Imidazol-4-yl)glycerol 3-phosphate => 3-(Imidazol-4-yl)-2-oxopropyl phosphate. D-erythro-1-(Imidazol-4-yl)glycerol 3-phosphate <=> 3-(Imidazol-4-yl)-2-oxopropyl phosphate + H2O (R03457, EC 4.2.1.19). Catalysed by imidazoleglycerol-phosphate dehydratase: hisB (NMBM04240196_0645).
7) 3-(Imidazol-4-yl)-2-oxopropyl phosphate => L-Histidinol phosphate. L-Histidinol phosphate + 2-Oxoglutarate <=> 3-(Imidazol-4-yl)-2-oxopropyl phosphate + L-Glutamate (R03243, EC 2.6.1.9). Catalysed by histidinol-phosphate aminotransferase: hisC (NMBM04240196_0646).
8) L-Histidinol phosphate => L-Histidinol. Reaction R03013. No gene is listed for this step.
9) L-Histidinol => L-Histidinal. L-Histidinol + NAD+ <=> L-Histidinal + NADH + H+ (R03012, EC 1.1.1.23). Catalysed by histidinol dehydrogenase: hisD (NMBM04240196_0647).
10) L-Histidinal => L-Histidine. L-Histidinal + H2O + NAD+ <=> L-Histidine + NADH + H+ (R01163, EC 1.1.1.23). Catalysed by histidinol dehydrogenase: hisD.

[Tryptophan biosynthesis, chorismate => tryptophan (module M00023, complete in this genome)]
1) Chorismate => Anthranilate. Chorismate + Ammonia <=> Anthranilate + Pyruvate + H2O (R00985, EC 4.1.3.27). Catalysed by anthranilate synthase component I: trpE (NMBM04240196_1139); anthranilate synthase component II: pabA (NMBM04240196_1197). Alternatively: Chorismate + L-Glutamine <=> Anthranilate + Pyruvate + L-Glutamate (R00986, EC 4.1.3.27). Catalysed by anthranilate synthase component I: trpE; anthranilate synthase component II: pabA.
2) Anthranilate => N-(5-Phospho-D-ribosyl)anthranilate. N-(5-Phospho-D-ribosyl)anthranilate + Diphosphate <=> Anthranilate + 5-Phospho-alpha-D-ribose 1-diphosphate (R01073, EC 2.4.2.18). Catalysed by anthranilate phosphoribosyltransferase: trpD (NMBM04240196_1196).
3) N-(5-Phospho-D-ribosyl)anthranilate <=> 1-(2-Carboxyphenylamino)-1-deoxy-D-ribulose 5-phosphate (R03509, EC 5.3.1.24). Catalysed by phosphoribosylanthranilate isomerase: trpF (NMBM04240196_1478).
4) 1-(2-Carboxyphenylamino)-1-deoxy-D-ribulose 5-phosphate => Indoleglycerol phosphate. 1-(2-Carboxyphenylamino)-1-deoxy-D-ribulose 5-phosphate <=> Indoleglycerol phosphate + CO2 + H2O (R03508, EC 4.1.1.48). Catalysed by indole-3-glycerol phosphate synthase: trpC (NMBM04240196_0282).
5) Indoleglycerol phosphate => L-Tryptophan. L-Serine + Indoleglycerol phosphate <=> L-Tryptophan + D-Glyceraldehyde 3-phosphate + H2O (R02722, EC 4.2.1.20). Catalysed by tryptophan synthase alpha chain: trpA (NMBM04240196_1489); tryptophan synthase beta chain: trpB (NMBM04240196_1467).

[Glycolysis, core module involving three-carbon compounds (module M00002, complete in this genome)]
1) Glycerone phosphate <=> D-Glyceraldehyde 3-phosphate. D-Glyceraldehyde 3-phosphate <=> Glycerone phosphate (R01015, EC 5.3.1.1). Catalysed by triosephosphate isomerase (TIM): tpiA (NMBM04240196_1824).
2) D-Glyceraldehyde 3-phosphate <=> 3-Phospho-D-glyceroyl phosphate. D-Glyceraldehyde 3-phosphate + Orthophosphate + NAD+ <=> 3-Phospho-D-glyceroyl phosphate + NADH + H+ (R01061, EC 1.2.1.12). Catalysed by glyceraldehyde 3-phosphate dehydrogenase (phosphorylating): NMBM04240196_0212, gap (NMBM04240196_2094).
3) 3-Phospho-D-glyceroyl phosphate <=> 3-Phospho-D-glycerate. ATP + 3-Phospho-D-glycerate <=> ADP + 3-Phospho-D-glyceroyl phosphate (R01512, EC 2.7.2.3). Catalysed by phosphoglycerate kinase: pgk (NMBM04240196_0010).
4) 3-Phospho-D-glycerate <=> 2-Phospho-D-glycerate. 2-Phospho-D-glycerate <=> 3-Phospho-D-glycerate (R01518, EC 5.4.2.11). Catalysed by 2,3-bisphosphoglycerate-dependent phosphoglycerate mutase: gpm (NMBM04240196_0622).
5) 2-Phospho-D-glycerate <=> Phosphoenolpyruvate. 2-Phospho-D-glycerate <=> Phosphoenolpyruvate + H2O (R00658, EC 4.2.1.11). Catalysed by enolase 1/2/3: eno (NMBM04240196_0916).
6) Phosphoenolpyruvate => Pyruvate. ATP + Pyruvate <=> ADP + Phosphoenolpyruvate (R00200, EC 2.7.1.40). Catalysed by pyruvate kinase: pyk (NMBM04240196_0098).

[Threonine biosynthesis, aspartate => homoserine => threonine (module M00018, complete in this genome)]
1) L-Aspartate => 4-Phospho-L-aspartate. Reaction R00480 (lysC), as in step 1 of module M00016.
2) 4-Phospho-L-aspartate => L-Aspartate 4-semialdehyde. Reaction R02291 (asd), as in step 2 of module M00016.
3) L-Aspartate 4-semialdehyde => L-Homoserine. L-Homoserine + NAD+ <=> L-Aspartate 4-semialdehyde + NADH + H+ (R01773, EC 1.1.1.3). Catalysed by homoserine dehydrogenase: hom (NMBM04240196_0976). Alternatively: L-Homoserine + NADP+ <=> L-Aspartate 4-semialdehyde + NADPH + H+ (R01775, EC 1.1.1.3). Catalysed by homoserine dehydrogenase: hom.
4) L-Homoserine => O-Phospho-L-homoserine. ATP + L-Homoserine <=> ADP + O-Phospho-L-homoserine (R01771, EC 2.7.1.39). Catalysed by homoserine kinase type II: thrB (NMBM04240196_1971).
5) O-Phospho-L-homoserine => L-Threonine. O-Phospho-L-homoserine + H2O <=> L-Threonine + Orthophosphate (R01466, EC 4.2.3.1). Catalysed by threonine synthase: thrC (NMBM04240196_1115).

[Ornithine biosynthesis, glutamate => ornithine (module M00028, complete in this genome)]
1) L-Glutamate => N-Acetyl-L-glutamate. Acetyl-CoA + L-Glutamate <=> CoA + N-Acetyl-L-glutamate (R00259, EC 2.3.1.1). Catalysed by glutamate N-acetyltransferase / amino-acid N-acetyltransferase: argJ (NMBM04240196_1941); amino-acid N-acetyltransferase: argA (NMBM04240196_1814).
2) N-Acetyl-L-glutamate => N-Acetyl-L-glutamate 5-phosphate. ATP + N-Acetyl-L-glutamate <=> ADP + N-Acetyl-L-glutamate 5-phosphate (R02649, EC 2.7.2.8). Catalysed by acetylglutamate kinase: argB (NMBM04240196_1089).
3) N-Acetyl-L-glutamate 5-phosphate => N-Acetyl-L-glutamate 5-semialdehyde. N-Acetyl-L-glutamate 5-semialdehyde + Orthophosphate + NADP+ <=> N-Acetyl-L-glutamate 5-phosphate + NADPH + H+ (R03443, EC 1.2.1.38). Catalysed by N-acetyl-gamma-glutamyl-phosphate reductase: argC (NMBM04240196_1721).
4) N-Acetyl-L-glutamate 5-semialdehyde => N-Acetylornithine. N-Acetylornithine + 2-Oxoglutarate <=> N-Acetyl-L-glutamate 5-semialdehyde + L-Glutamate (R02283, EC 2.6.1.11). Catalysed by acetylornithine/N-succinyldiaminopimelate aminotransferase: argD.
5) N-Acetylornithine => L-Ornithine. N-Acetylornithine + L-Glutamate <=> L-Ornithine + N-Acetyl-L-glutamate (R02282, EC 2.3.1.35). Catalysed by glutamate N-acetyltransferase / amino-acid N-acetyltransferase: argJ.

[Pentose phosphate pathway, non-oxidative phase, fructose-6P => ribose-5P (module M00007, complete in this genome)]
1) D-Fructose 6-phosphate + D-Glyceraldehyde 3-phosphate <=> D-Erythrose 4-phosphate + D-Xylulose 5-phosphate (R01067, EC 2.2.1.1). Catalysed by transketolase: tkt (NMBM04240196_0759).
2) D-Erythrose 4-phosphate + D-Fructose 6-phosphate <=> Sedoheptulose 7-phosphate + D-Glyceraldehyde 3-phosphate. Sedoheptulose 7-phosphate + D-Glyceraldehyde 3-phosphate <=> D-Erythrose 4-phosphate + D-Fructose 6-phosphate (R08575, EC 2.2.1.2). Catalysed by transaldolase: tal (NMBM04240196_0358).
3) Sedoheptulose 7-phosphate + D-Glyceraldehyde 3-phosphate <=> D-Ribose 5-phosphate + D-Xylulose 5-phosphate (R01641, EC 2.2.1.1). Catalysed by transketolase: tkt.
4) D-Xylulose 5-phosphate <=> D-Ribulose 5-phosphate. D-Ribulose 5-phosphate <=> D-Xylulose 5-phosphate (R01529, EC 5.1.3.1). Catalysed by ribulose-phosphate 3-epimerase: rpe (NMBM04240196_0959).
5) D-Ribulose 5-phosphate <=> D-Ribose 5-phosphate. D-Ribose 5-phosphate <=> D-Ribulose 5-phosphate (R01056, EC 5.3.1.6). Catalysed by ribose 5-phosphate isomerase A: rpiA (NMBM04240196_0709).

[Phenylalanine biosynthesis, chorismate => phenylpyruvate => phenylalanine (module M00024, complete in this genome)]
1) Chorismate <=> Prephenate (R01715, EC 5.4.99.5). Catalysed by chorismate mutase / prephenate dehydratase: pheA (NMBM04240196_0452).
2) Prephenate => Phenylpyruvate. Prephenate <=> Phenylpyruvate + H2O + CO2 (R01373, EC 4.2.1.51). Catalysed by chorismate mutase / prephenate dehydratase: pheA.
3) Phenylpyruvate => L-Phenylalanine. L-Phenylalanine + 2-Oxoglutarate <=> Phenylpyruvate + L-Glutamate (R00694, EC 2.6.1.1, 2.6.1.57, 2.6.1.9). Catalysed by aspartate aminotransferase: aspC (NMBM04240196_1625); histidinol-phosphate aminotransferase: hisC; aromatic-amino-acid transaminase: tyrB (NMBM04240196_0553).

[Tyrosine biosynthesis, chorismate => HPP => tyrosine (module M00025, complete in this genome)]
1) Chorismate => Prephenate. Reaction R01715 (pheA), as in step 1 of module M00024.
2) Prephenate => 3-(4-Hydroxyphenyl)pyruvate. Prephenate + NAD+ <=> 3-(4-Hydroxyphenyl)pyruvate + CO2 + NADH + H+ (R01728, EC 1.3.1.12). Catalysed by prephenate dehydrogenase: NMBM04240196_0447.
3) 3-(4-Hydroxyphenyl)pyruvate => L-Tyrosine. L-Tyrosine + 2-Oxoglutarate <=> 3-(4-Hydroxyphenyl)pyruvate + L-Glutamate (R00734, EC 2.6.1.1, 2.6.1.57, 2.6.1.9). Catalysed by aspartate aminotransferase: aspC; histidinol-phosphate aminotransferase: hisC; aromatic-amino-acid transaminase: tyrB.

[Citrate cycle, first carbon oxidation, oxaloacetate => 2-oxoglutarate (module M00010, complete in this genome)]
1) Oxaloacetate + Acetyl-CoA => Citrate. Citrate + CoA <=> Acetyl-CoA + H2O + Oxaloacetate (R00351, EC 2.3.3.1, 2.3.3.5). Catalysed by citrate synthase: gltA (NMBM04240196_1208); 2-methylcitrate synthase: prpC (NMBM04240196_0438).
2) Citrate => Isocitrate. Citrate <=> cis-Aconitate + H2O (R01325, EC 4.2.1.3). Catalysed by aconitate hydratase 2 / 2-methylisocitrate dehydratase: acnB (NMBM04240196_0657). Then: Isocitrate <=> cis-Aconitate + H2O (R01900, EC 4.2.1.3). Catalysed by aconitate hydratase 2 / 2-methylisocitrate dehydratase: acnB. Alternatively: Citrate <=> Isocitrate (R01324, EC 4.2.1.3). Catalysed by aconitate hydratase 2 / 2-methylisocitrate dehydratase: acnB.
3) Isocitrate => 2-Oxoglutarate. Isocitrate + NADP+ <=> Oxalosuccinate + NADPH + H+ (R01899, EC 1.1.1.42). Catalysed by isocitrate dehydrogenase: NMBM04240196_1240. Then: Oxalosuccinate <=> 2-Oxoglutarate + CO2 (R00268, EC 1.1.1.42). Catalysed by isocitrate dehydrogenase: NMBM04240196_1240. Alternatively: Isocitrate + NADP+ <=> 2-Oxoglutarate + CO2 + NADPH + H+ (R00267, EC 1.1.1.42). Catalysed by isocitrate dehydrogenase: NMBM04240196_1240.

[Proline biosynthesis, glutamate => proline (module M00015, complete in this genome)]
1) L-Glutamate => L-Glutamyl 5-phosphate. ATP + L-Glutamate <=> ADP + L-Glutamyl 5-phosphate (R00239, EC 2.7.2.11). Catalysed by glutamate 5-kinase: proB (NMBM04240196_1094).
2) L-Glutamyl 5-phosphate => L-Glutamate 5-semialdehyde. L-Glutamate 5-semialdehyde + Orthophosphate + NADP+ <=> L-Glutamyl 5-phosphate + NADPH + H+ (R03313, EC 1.2.1.41). Catalysed by glutamate-5-semialdehyde dehydrogenase: proA (NMBM04240196_1095).
3) L-Glutamate 5-semialdehyde => (S)-1-Pyrroline-5-carboxylate. L-Glutamate 5-semialdehyde <=> (S)-1-Pyrroline-5-carboxylate + H2O (R03314). Non-enzymatic.
4) (S)-1-Pyrroline-5-carboxylate => L-Proline. L-Proline + NADP+ <=> (S)-1-Pyrroline-5-carboxylate + NADPH + H+ (R01251, EC 1.5.1.2). Catalysed by pyrroline-5-carboxylate reductase: proC (NMBM04240196_0058).

[Arginine biosynthesis, ornithine => arginine (module M00844, complete in this genome)]
1) Carbamoyl phosphate + L-Ornithine => L-Citrulline. Carbamoyl phosphate + L-Ornithine <=> Orthophosphate + L-Citrulline (R01398, EC 2.1.3.3). Catalysed by ornithine carbamoyltransferase: argF (NMBM04240196_0656).
2) L-Citrulline + L-Aspartate => N-(L-Arginino)succinate. ATP + L-Citrulline + L-Aspartate <=> AMP + Diphosphate + N-(L-Arginino)succinate (R01954, EC 6.3.4.5). Catalysed by argininosuccinate synthase: argG (NMBM04240196_2068).
3) N-(L-Arginino)succinate => L-Arginine + Fumarate. N-(L-Arginino)succinate <=> Fumarate + L-Arginine (R01086, EC 4.3.2.1). Catalysed by argininosuccinate lyase: argH (NMBM04240196_1530).

[Cysteine biosynthesis, serine => cysteine (module M00021, complete in this genome)]
1) L-Serine => O-Acetyl-L-serine. L-Serine + Acetyl-CoA <=> O-Acetyl-L-serine + CoA (R00586, EC 2.3.1.30). Catalysed by serine O-acetyltransferase: cysE (NMBM04240196_1606).
2) O-Acetyl-L-serine + Hydrogen sulfide => L-Cysteine. O-Acetyl-L-serine + Hydrogen sulfide <=> L-Cysteine + Acetate (R00897, EC 2.5.1.47). Catalysed by cysteine synthase: cysK (NMBM04240196_1401).

[Methionine biosynthesis, aspartate => homoserine => methionine (module M00017, partly present)]
1) L-Aspartate => 4-Phospho-L-aspartate. Reaction R00480 (lysC), as in step 1 of module M00016.
2) 4-Phospho-L-aspartate => L-Aspartate 4-semialdehyde. Reaction R02291 (asd), as in step 2 of module M00016.
3) L-Aspartate 4-semialdehyde => L-Homoserine. Reaction R01773 (hom), as in step 3 of module M00018. Alternatively: Reaction R01775 (hom), as in step 3 of module M00018.
4) L-Homoserine => O-Succinyl-L-homoserine. Succinyl-CoA + L-Homoserine <=> CoA + O-Succinyl-L-homoserine (R01777, EC 2.3.1.46). Catalysed by homoserine O-acetyltransferase/O-succinyltransferase: metX (NMBM04240196_1220).
5) O-Succinyl-L-homoserine => L-Cystathionine. O-Succinyl-L-homoserine + L-Cysteine <=> L-Cystathionine + Succinate (R03260, EC 2.5.1.48). Catalysed by cystathionine gamma-synthase: metC (NMBM04240196_1363).
6) From the product of step 3: L-Homoserine => O-Phospho-L-homoserine. Reaction R01771 (thrB), as in step 4 of module M00018.
7) O-Phospho-L-homoserine => L-Cystathionine. Reaction R13363. No gene is listed for this step.
8) L-Cystathionine => L-Homocysteine. Reaction R01286. No gene is listed for this step.
9) L-Homocysteine => L-Methionine. 5-Methyltetrahydropteroyltri-L-glutamate + L-Homocysteine <=> Tetrahydropteroyltri-L-glutamate + L-Methionine (R04405, EC 2.1.1.14). Catalysed by 5-methyltetrahydropteroyltriglutamate--homocysteine methyltransferase: metE (NMBM04240196_1216).

[Isoleucine biosynthesis, pyruvate => 2-oxobutanoate (module M00535, partly present)]
1) Pyruvate => (R)-2-Methylmalate. Reaction R07399. No gene is listed for this step.
2) (R)-2-Methylmalate => 2-Methylmaleate. (R)-2-Methylmalate <=> 2-Methylmaleate + H2O (R03896, EC 4.2.1.35). Catalysed by 3-isopropylmalate/(R)-2-methylmalate dehydratase large subunit: leuC (NMBM04240196_1124); 3-isopropylmalate/(R)-2-methylmalate dehydratase small subunit: leuD (NMBM04240196_1126).
3) 2-Methylmaleate => D-erythro-3-Methylmalate. 2-Methylmaleate + H2O <=> D-erythro-3-Methylmalate (R03898, EC 4.2.1.35). Catalysed by 3-isopropylmalate/(R)-2-methylmalate dehydratase large subunit: leuC; 3-isopropylmalate/(R)-2-methylmalate dehydratase small subunit: leuD.
4) D-erythro-3-Methylmalate => 2-Oxobutanoate. 2-Oxobutanoate + CO2 + NADH + H+ <=> D-erythro-3-Methylmalate + NAD+ (R00994, EC 1.1.1.85). Catalysed by 3-isopropylmalate dehydrogenase: leuB (NMBM04240196_1129).

[Cysteine biosynthesis, methionine => cysteine (module M00609, partly present)]
1) L-Methionine => S-Adenosyl-L-methionine. Orthophosphate + Diphosphate + S-Adenosyl-L-methionine <=> ATP + L-Methionine + H2O (R00177, EC 2.5.1.6). Catalysed by S-adenosylmethionine synthetase: metK (NMBM04240196_1742).
2) S-Adenosyl-L-methionine => S-Adenosyl-L-homocysteine. Reaction R10404. No gene is listed for this step.
3) S-Adenosyl-L-homocysteine => S-Ribosyl-L-homocysteine. S-Adenosyl-L-homocysteine + H2O <=> S-Ribosyl-L-homocysteine + Adenine (R00194, EC 3.2.2.9). Catalysed by adenosylhomocysteine nucleosidase: mtnN (NMBM04240196_1397).
4) S-Ribosyl-L-homocysteine => L-Homocysteine. S-Ribosyl-L-homocysteine <=> (S)-4,5-Dihydroxypentane-2,3-dione + L-Homocysteine (R01291, EC 4.4.1.21). Catalysed by S-ribosylhomocysteine lyase: luxS (NMBM04240196_1918).
5) L-Homocysteine => L-Cystathionine. Reaction R10305. No gene is listed for this step.
6) L-Cystathionine => L-Cysteine. Reaction R01001. No gene is listed for this step.

[Serine biosynthesis, glycerate-3P => serine (module M00020, partly present)]
1) 3-Phospho-D-glycerate <=> 3-Phosphonooxypyruvate. Reaction R01513. No gene is listed for this step.
2) 3-Phosphonooxypyruvate <=> O-Phospho-L-serine. O-Phospho-L-serine + 2-Oxoglutarate <=> 3-Phosphonooxypyruvate + L-Glutamate (R04173, EC 2.6.1.52). Catalysed by phosphoserine aminotransferase: serC (NMBM04240196_0596).
3) O-Phospho-L-serine => L-Serine. O-Phospho-L-serine + H2O <=> L-Serine + Orthophosphate (R00582, EC 3.1.3.3). Catalysed by phosphoserine phosphatase: serB (NMBM04240196_1183).

[Further reactions]
* L-Threonine => 2-Oxobutanoate. L-Threonine <=> 2-Oxobutanoate + Ammonia (R00996, EC 4.3.1.19). Catalysed by threonine dehydratase: ilvA (NMBM04240196_1283).
* D-Fructose 1,6-bisphosphate <=> D-Glyceraldehyde 3-phosphate. D-Fructose 1,6-bisphosphate <=> Glycerone phosphate + D-Glyceraldehyde 3-phosphate (R01068, EC 4.1.2.13). Catalysed by fructose-bisphosphate aldolase, class II: fba (NMBM04240196_1807).
* Prephenate => L-Arogenate. Oxaloacetate + L-Arogenate <=> L-Aspartate + Prephenate (R01731, EC 2.6.1.57). Catalysed by aromatic-amino-acid transaminase: tyrB.
* L-Arogenate => L-Phenylalanine. L-Arogenate <=> L-Phenylalanine + H2O + CO2 (R00691, EC 4.2.1.51). Catalysed by chorismate mutase / prephenate dehydratase: pheA.
* D-Ribose 5-phosphate => 5-Phospho-alpha-D-ribose 1-diphosphate. ATP + D-Ribose 5-phosphate <=> AMP + 5-Phospho-alpha-D-ribose 1-diphosphate (R01049, EC 2.7.6.1). Catalysed by ribose-phosphate pyrophosphokinase: prs (NMBM04240196_1286).
* 3-Methyl-2-oxobutanoic acid => alpha-Isopropylmalate. alpha-Isopropylmalate + CoA <=> Acetyl-CoA + 3-Methyl-2-oxobutanoic acid + H2O (R01213, EC 2.3.3.13). Catalysed by 2-isopropylmalate synthase: leuA (NMBM04240196_1093).
* alpha-Isopropylmalate => (2R,3S)-3-Isopropylmalate. (2R,3S)-3-Isopropylmalate <=> alpha-Isopropylmalate (R10170, EC 4.2.1.33). Catalysed by 3-isopropylmalate/(R)-2-methylmalate dehydratase large subunit: leuC; 3-isopropylmalate/(R)-2-methylmalate dehydratase small subunit: leuD.
* (2R,3S)-3-Isopropylmalate => 4-Methyl-2-oxopentanoate. (2R,3S)-3-Isopropylmalate + NAD+ <=> 4-Methyl-2-oxopentanoate + CO2 + NADH + H+ (R10052, EC 1.1.1.85). Catalysed by 3-isopropylmalate dehydrogenase: leuB.
* L-Aspartate <=> Oxaloacetate. L-Aspartate + 2-Oxoglutarate <=> Oxaloacetate + L-Glutamate (R00355, EC 2.6.1.1). Catalysed by aspartate aminotransferase: aspC.
* L-Glutamate => L-Glutamine. ATP + L-Glutamate + Ammonia <=> ADP + Orthophosphate + L-Glutamine (R00253, EC 6.3.1.2). Catalysed by glutamine synthetase: glnA (NMBM04240196_0369).
* Glycine <=> L-Serine. 5,10-Methylenetetrahydrofolate + Glycine + H2O <=> Tetrahydrofolate + L-Serine (R00945, EC 2.1.2.1). Catalysed by glycine hydroxymethyltransferase: glyA (NMBM04240196_1106).
* L-Serine => Pyruvate. L-Serine <=> Pyruvate + Ammonia (R00220, EC 4.3.1.17, 4.3.1.19). Catalysed by L-serine dehydratase: sdaA (NMBM04240196_0220); threonine dehydratase: ilvA.
* 2-Oxoglutarate <=> L-Glutamate. L-Alanine + 2-Oxoglutarate <=> Pyruvate + L-Glutamate (R00258, EC 2.6.1.2). Catalysed by alanine-synthesizing transaminase: NMBM04240196_0736.
* (S)-1-Pyrroline-5-carboxylate => L-Proline. L-Proline + NAD+ <=> (S)-1-Pyrroline-5-carboxylate + NADH + H+ (R01248, EC 1.5.1.2). Catalysed by pyrroline-5-carboxylate reductase: proC.
* O-Phospho-L-serine => L-Cysteine. O-Phospho-L-serine + Hydrogen sulfide <=> L-Cysteine + Orthophosphate (R07274, EC 2.5.1.47). Catalysed by cysteine synthase: cysK.
* L-Histidinol => L-Histidine. L-Histidinol + 2 NAD+ + H2O <=> L-Histidine + 2 NADH + 2 H+ (R01158, EC 1.1.1.23). Catalysed by histidinol dehydrogenase: hisD.
* L-Leucine <=> 4-Methyl-2-oxopentanoate. L-Leucine + 2-Oxoglutarate <=> 4-Methyl-2-oxopentanoate + L-Glutamate (R01090, EC 2.6.1.42). Catalysed by branched-chain amino acid aminotransferase: ilvE.

[Modules complete in this genome]
* Valine/isoleucine biosynthesis, pyruvate => valine / 2-oxobutanoate => isoleucine (M00019)
* Cysteine biosynthesis, serine => cysteine (M00021)
* Shikimate pathway, phosphoenolpyruvate + erythrose-4P => chorismate (M00022)
* Tryptophan biosynthesis, chorismate => tryptophan (M00023)
* Phenylalanine biosynthesis, chorismate => phenylpyruvate => phenylalanine (M00024)
* Tyrosine biosynthesis, chorismate => HPP => tyrosine (M00025)
* Histidine biosynthesis, PRPP => histidine (M00026)
* Ornithine biosynthesis, glutamate => ornithine (M00028)
* Citrate cycle, first carbon oxidation, oxaloacetate => 2-oxoglutarate (M00010)
* Glycolysis, core module involving three-carbon compounds (M00002)
* PRPP biosynthesis, ribose-5P => PRPP (M00005)
* Pentose phosphate pathway, non-oxidative phase, fructose-6P => ribose-5P (M00007)
* Proline biosynthesis, glutamate => proline (M00015)
* Lysine biosynthesis, succinyl-DAP pathway, aspartate => lysine (M00016)
* Threonine biosynthesis, aspartate => homoserine => threonine (M00018)
* Isoleucine biosynthesis, threonine => 2-oxobutanoate => isoleucine (M00570)
* Leucine biosynthesis, 2-oxoisovalerate => 2-oxoisocaproate (M00432)
* Arginine biosynthesis, ornithine => arginine (M00844)
